One subsystem of KBase model GCF_001305595.1, a genome-scale metabolic model of Azospirillum thiophilum: 10 reactions and 7 genes.
The model file names no subsystems; reactions are grouped by the subsystem or pathway that their identifiers have in BiGG, VMH, KEGG or MetaCyc, so a group may be only a fragment of its pathway.

1. L-2-Aminoadipate:2-oxoglutarate aminotransferase, EC 2.6.1.39
   2-Oxoglutarate + L-2-Aminoadipate <-> L-Glutamate + 2-Oxoadipate  (cytosol)
   Genes: AL072_RS08045

2. rxn03012, EC 3.5.99.-
   L-2-Amino-6-oxopimelate -> H2O + H+ + tetrahydrodipicolinate  (cytosol)

3. Succinyl-CoA:2,3,4,5-tetrahydropyridine-2,6-dicarboxylate N-succinyltransferase, EC 2.3.1.117
   CoA + N-Succinyl-L-2-amino-6-oxopimelate -> H2O + Succinyl-CoA + tetrahydrodipicolinate  (cytosol)
   Genes: AL072_RS01845

4. acetyl-CoA:2-oxoglutarate C-acetyltransferase (thioester-hydrolysing, carboxymethyl forming), EC 2.3.3.14, 4.1.3.21
   H2O + Acetyl-CoA + 2-Oxoglutarate -> CoA + H+ + Homocitrate  (cytosol)
   Genes: AL072_RS01085

5. N-Succinyl-LL-2,6-diaminoheptanedioate amidohydrolase, EC 3.5.1.18
   H2O + N-Succinyl-L-2,6-diaminopimelate <-> Succinate + LL-2,6-Diaminopimelate  (cytosol)
   Genes: AL072_RS01850

6. LL-2,6-Diaminoheptanedioate 2-epimerase, EC 5.1.1.7
   LL-2,6-Diaminopimelate <-> meso-2,6-Diaminopimelate  (cytosol)
   Genes: AL072_RS00430

7. UDP-N-acetylmuramoyl-L-alanyl-D-glutamate:(L)-meso-2,6-diaminoheptanedioate gamma-ligase (ADP-forming), EC 6.3.2.13
   ATP + meso-2,6-Diaminopimelate + UDP-N-acetylmuramoyl-L-alanyl-D-glutamate -> ADP + Phosphate + H+ + UDP-N-acetylmuramoyl-L-alanyl-D-gamma-glutamyl-meso-2-6-diaminopimelate  (cytosol)
   Genes: AL072_RS08550

8. UDP-N-acetylmuramoyl-L-alanyl-D-glutamyl-meso-2,6-diaminoheptanedioate:D-alanyl-D-alanine ligase(ADP-forming), EC 6.3.2.10, 6.3.2.15
   ATP + Ala-Ala + UDP-N-acetylmuramoyl-L-alanyl-D-gamma-glutamyl-meso-2-6-diaminopimelate -> ADP + Phosphate + H+ + UDP-N-acetylmuramoyl-L-alanyl-D-glutamyl-6-carboxy-L-lysyl-D-alanyl- D-alanine  (cytosol)

9. meso-2,6-diaminoheptanedioate carboxy-lyase (L-lysine-forming), EC 4.1.1.20
   H+ + meso-2,6-Diaminopimelate -> CO2 + L-Lysine  (cytosol)
   Genes: AL072_RS24690

10. 2,3,4,5-Tetrahydrodipicolinate:NADP+ oxidoreductase, EC 1.3.1.26
   NADPH + H+ + Dihydrodipicolinate -> NADP + tetrahydrodipicolinate  (cytosol)

Subsystem: Lysine biosynthesis